One subsystem of SR_RA (itsamit/BovineGut), a genome-scale metabolic model of an organism or community that the file does not name: 12 reactions and 4 genes.
The model file names no subsystems; reactions are grouped by the subsystem or pathway that their identifiers have in BiGG, VMH, KEGG or MetaCyc, so a group may be only a fragment of its pathway.

1. hydroxycinnamoyl CoA anthocyanidin 3 5 diglucoside 5 O glucoside 6 O hydroxycinnamoyltransferase, EC 2.3.1.153
   4-Coumaroyl-CoA + Pelargonin <=> Pelargonidin 3-O-beta-D-glucoside 5-O-(6-coumaroyl-beta-D-glucoside) + CoA  (c0sr)
   Genes: fig|6666666.1104745.peg.893

2. hydroxycinnamoyl CoA anthocyanidin 3 5 diglucoside 5 O glucoside 6 O hydroxycinnamoyltransferase, EC 2.3.1.153
   Caffeoyl-CoA + Cyanin <=> Cyanidin 3-glucoside 5-caffeoylglucoside + CoA  (c0sr)
   Genes: fig|6666666.1104745.peg.893

3. hydroxycinnamoyl CoA anthocyanidin 3 5 diglucoside 5 O glucoside 6 O hydroxycinnamoyltransferase, EC 2.3.1.153
   Delphin + Caffeoyl-CoA <=> Delphinidin 3-glucoside 5-caffoyl-glucoside + CoA  (c0sr)
   Genes: fig|6666666.1104745.peg.893

4. hydroxycinnamoyl CoA anthocyanidin 3 5 diglucoside 5 O glucoside 6 O hydroxycinnamoyltransferase, EC 2.3.1.153
   4-Coumaroyl-CoA + Delphin <=> Delphinidin 3-O-beta-D-glucoside 5-O-(6-coumaroyl-beta-D-glucoside) + CoA  (c0sr)
   Genes: fig|6666666.1104745.peg.893

5. hydroxycinnamoyl CoA anthocyanidin 3 5 diglucoside 5 O glucoside 6 O hydroxycinnamoyltransferase, EC 2.3.1.153
   Caffeoyl-CoA + Pelargonin <=> Pelargonidin 3-glucoside 5-caffeoylglucoside + CoA  (c0sr)
   Genes: fig|6666666.1104745.peg.893

6. hydroxycinnamoyl CoA anthocyanidin 3 5 diglucoside 5 O glucoside 6 O hydroxycinnamoyltransferase, EC 2.3.1.153
   4-Coumaroyl-CoA + Cyanin <=> Cyanidin 3-O-beta-D-glucoside 5-O-(6-coumaroyl-beta-D-glucoside) + CoA  (c0sr)
   Genes: fig|6666666.1104745.peg.893

7. hydroxycinnamoyl CoA anthocyanidin 3 5 diglucoside 5 O glucoside 6 O hydroxycinnamoyltransferase, EC 2.3.1.153
   4-Coumaroyl-CoA + Pelargonin <=> Pelargonidin 3-O-beta-D-glucoside 5-O-(6-coumaroyl-beta-D-glucoside) + CoA  (c0ra)
   Genes: fig|6666666.1104744.peg.625 or fig|6666666.1104744.peg.3912 or fig|6666666.1104744.peg.4108

8. hydroxycinnamoyl CoA anthocyanidin 3 5 diglucoside 5 O glucoside 6 O hydroxycinnamoyltransferase, EC 2.3.1.153
   Caffeoyl-CoA + Cyanin <=> Cyanidin 3-glucoside 5-caffeoylglucoside + CoA  (c0ra)
   Genes: fig|6666666.1104744.peg.625 or fig|6666666.1104744.peg.3912 or fig|6666666.1104744.peg.4108

9. hydroxycinnamoyl CoA anthocyanidin 3 5 diglucoside 5 O glucoside 6 O hydroxycinnamoyltransferase, EC 2.3.1.153
   Delphin + Caffeoyl-CoA <=> Delphinidin 3-glucoside 5-caffoyl-glucoside + CoA  (c0ra)
   Genes: fig|6666666.1104744.peg.3912 or fig|6666666.1104744.peg.625 or fig|6666666.1104744.peg.4108

10. hydroxycinnamoyl CoA anthocyanidin 3 5 diglucoside 5 O glucoside 6 O hydroxycinnamoyltransferase, EC 2.3.1.153
   4-Coumaroyl-CoA + Delphin <=> Delphinidin 3-O-beta-D-glucoside 5-O-(6-coumaroyl-beta-D-glucoside) + CoA  (c0ra)
   Genes: fig|6666666.1104744.peg.625 or fig|6666666.1104744.peg.3912 or fig|6666666.1104744.peg.4108

11. hydroxycinnamoyl CoA anthocyanidin 3 5 diglucoside 5 O glucoside 6 O hydroxycinnamoyltransferase, EC 2.3.1.153
   Caffeoyl-CoA + Pelargonin <=> Pelargonidin 3-glucoside 5-caffeoylglucoside + CoA  (c0ra)
   Genes: fig|6666666.1104744.peg.4108 or fig|6666666.1104744.peg.625 or fig|6666666.1104744.peg.3912

12. hydroxycinnamoyl CoA anthocyanidin 3 5 diglucoside 5 O glucoside 6 O hydroxycinnamoyltransferase, EC 2.3.1.153
   4-Coumaroyl-CoA + Cyanin <=> Cyanidin 3-O-beta-D-glucoside 5-O-(6-coumaroyl-beta-D-glucoside) + CoA  (c0ra)
   Genes: fig|6666666.1104744.peg.625 or fig|6666666.1104744.peg.3912 or fig|6666666.1104744.peg.4108

Subsystem: Anthocyanin biosynthesis